Path2Models BMID000000142672: Glycerolipid metabolism
Organism: Sinorhizobium meliloti Rm41
12 reactions and 19 genes.
The model assigns no subsystems; reactions are grouped by the KEGG pathway of their KEGG reaction, so a group may be only a fragment of its pathway. Arrows are two-way because the pipeline did not curate directions.

1. UDP-6-sulfo-6-deoxyglucose sulfohydrolase, EC 3.13.1.1
   H2O + UDP-alpha-D-6-sulfoquinovose <=> UDP-D-glucose(2-) + HSO(3)(-)  (intracellular)
   Genes: BN406_02602
   KEGG R05775

2. ATP:glycerone phosphotransferase, EC 2.7.1.29
   H(+) + ADP + glycerone phosphate <=> ATP + glycerone  (intracellular)
   Genes: BN406_05240 or BN406_06358 or BN406_06359 or BN406_06360 or BN406_06361
   KEGG R01011

3. glycerol:NAD+ 2-oxidoreductase, EC 1.1.1.1, 1.1.1.14, 1.1.1.287, 1.1.1.6, 1.1.99.22
   H(+) + NADH(2-) + glycerone <=> NAD(+) + alditol  (intracellular)
   Genes: BN406_02399
   KEGG R01034

4. ATP:glycerol 3-phosphotransferase, EC 2.7.1.30
   H(+) + sn-glycerol 3-phosphate(2-) + ADP <=> ATP + alditol  (intracellular)
   Genes: BN406_05537 or BN406_06670
   KEGG R00847

5. glycerol:NADP+ 2-oxidoreductase (glycerone-forming), EC 1.1.1.-, 1.1.1.156
   H(+) + glycerone + NADPH <=> NADP(+) + alditol  (intracellular)
   Genes: BN406_02399
   KEGG R01039

6. sn-glycerol-3-phosphate phosphohydrolase, EC 3.1.3.21
   H2O + sn-glycerol 3-phosphate(2-) <=> alditol + phosphate  (intracellular)
   Genes: BN406_05537 or BN406_06670
   KEGG R00841

7. D-Glyceraldehyde:NAD+ oxidoreductase, EC 1.2.1.3
   H2O + D-glyceraldehyde + NAD(+) <=> 2 H(+) + NADH(2-) + D-glycerate  (intracellular)
   Genes: BN406_03086 or BN406_03966 or BN406_04757
   KEGG R01752

8. Digalactosyl-diacylglycerol galactohydrolase, EC 3.2.1.22
   3-[alpha-D-galactosyl-(1->6)-beta-D-galactosyl]-1,2-diacyl-sn-glycerol + H2O <=> D-galactopyranose + 1,2-diacyl-3-beta-D-galactosyl-sn-glycerol  (intracellular)
   Genes: BN406_05140 or BN406_05145
   KEGG R04470

9. acyl-CoA:1-acyl-sn-glycerol-3-phosphate 2-O-acyltransferase, EC 2.3.1.51
   a 1,2-diacylglycerol-3-phosphate + CoA <=> 1-acyl-sn-glycerol 3-phosphate + acyl-CoA  (intracellular)
   Genes: BN406_00037 or BN406_02516
   KEGG R02241

10. acyl-CoA:sn-glycerol-3-phosphate 1-O-acyltransferase, EC 2.3.1.15
   CoA + 1-acyl-sn-glycerol 3-phosphate <=> acyl-CoA + sn-glycerol 3-phosphate(2-)  (intracellular)
   Genes: BN406_00957 or BN406_01036
   KEGG R00851

11. ATP:1,2-diacylglycerol 3-phosphotransferase, EC 2.7.1.107
   H(+) + a 1,2-diacylglycerol-3-phosphate + ADP <=> ATP + 1,2-diacyl-sn-glycerol  (intracellular)
   Genes: BN406_01616
   KEGG R02240

12. 1,2-diacyl-sn-glycerol 3-phosphate phosphohydrolase, EC 3.1.3.4, 3.1.3.81
   1,2-diacyl-sn-glycerol + phosphate <=> a 1,2-diacylglycerol-3-phosphate + H2O  (intracellular)
   Genes: BN406_01616
   KEGG R02239